2-Oxocarboxylic acid metabolism - Ancylobacter pratisalsi
KEGG pathway apra01210
Organism: Ancylobacter pratisalsi (Prokaryotes > Bacteria > Alphaproteobacteria > Ancylobacter)
Derived from the reference map by orthology, which does not show that the pathway is active here.
Class: Pathway map

## Valine/isoleucine biosynthesis, pyruvate => valine / 2-oxobutanoate => isoleucine (module M00019, complete in this genome)
(1) Pyruvate => (S)-2-Acetolactate. (S)-2-Acetolactate + CO2 <=> 2 Pyruvate (R00226, EC 2.2.1.6). Catalysed by acetolactate synthase I/II/III large subunit: G3A50_11195, G3A50_15770; acetolactate synthase I/III small subunit: ilvN (G3A50_11190).
(2) (S)-2-Acetolactate <=> 3-Hydroxy-3-methyl-2-oxobutanoic acid (R05071, EC 1.1.1.86). Catalysed by ketol-acid reductoisomerase: ilvC (G3A50_11180).
(3) 3-Hydroxy-3-methyl-2-oxobutanoic acid => (R)-2,3-Dihydroxy-3-methylbutanoate. (R)-2,3-Dihydroxy-3-methylbutanoate + NADP+ <=> 3-Hydroxy-3-methyl-2-oxobutanoic acid + NADPH + H+ (R04440, EC 1.1.1.86). Catalysed by ketol-acid reductoisomerase: ilvC.
Alternative to steps 2-3: (S)-2-Acetolactate => (R)-2,3-Dihydroxy-3-methylbutanoate. (R)-2,3-Dihydroxy-3-methylbutanoate + NADP+ <=> (S)-2-Acetolactate + NADPH + H+ (R04439, EC 1.1.1.86). Catalysed by ketol-acid reductoisomerase: ilvC.
(4) (R)-2,3-Dihydroxy-3-methylbutanoate => 3-Methyl-2-oxobutanoic acid. (R)-2,3-Dihydroxy-3-methylbutanoate <=> 3-Methyl-2-oxobutanoic acid + H2O (R04441, EC 4.2.1.9). Catalysed by dihydroxy-acid dehydratase: ilvD (G3A50_02580), ilvD (G3A50_19360).
(5) 3-Methyl-2-oxobutanoic acid <=> L-Valine. L-Valine + 2-Oxoglutarate <=> 3-Methyl-2-oxobutanoic acid + L-Glutamate (R01214, EC 2.6.1.42). Catalysed by branched-chain amino acid aminotransferase: G3A50_02845, G3A50_16110, G3A50_17960.
(6) New starting compound: 2-Oxobutanoate => (S)-2-Aceto-2-hydroxybutanoate. Pyruvate + 2-Oxobutanoate <=> (S)-2-Aceto-2-hydroxybutanoate + CO2 (R08648, EC 2.2.1.6). Catalysed by acetolactate synthase I/II/III large subunit: G3A50_11195, G3A50_15770; acetolactate synthase I/III small subunit: ilvN.
(7) (S)-2-Aceto-2-hydroxybutanoate <=> (R)-3-Hydroxy-3-methyl-2-oxopentanoate (R05069, EC 1.1.1.86). Catalysed by ketol-acid reductoisomerase: ilvC.
(8) (R)-3-Hydroxy-3-methyl-2-oxopentanoate => (R)-2,3-Dihydroxy-3-methylpentanoate. (R)-2,3-Dihydroxy-3-methylpentanoate + NADP+ <=> (R)-3-Hydroxy-3-methyl-2-oxopentanoate + NADPH + H+ (R05068, EC 1.1.1.86). Catalysed by ketol-acid reductoisomerase: ilvC.
(9) (R)-2,3-Dihydroxy-3-methylpentanoate => (S)-3-Methyl-2-oxopentanoic acid. (R)-2,3-Dihydroxy-3-methylpentanoate <=> (S)-3-Methyl-2-oxopentanoic acid + H2O (R05070, EC 4.2.1.9). Catalysed by dihydroxy-acid dehydratase: ilvD.
(10) (S)-3-Methyl-2-oxopentanoic acid <=> L-Isoleucine. L-Isoleucine + 2-Oxoglutarate <=> (S)-3-Methyl-2-oxopentanoic acid + L-Glutamate (R02199, EC 2.6.1.42). Catalysed by branched-chain amino acid aminotransferase: G3A50_02845, G3A50_16110, G3A50_17960.

## Citrate cycle, first carbon oxidation, oxaloacetate => 2-oxoglutarate (module M00010, complete in this genome)
(1) Oxaloacetate + Acetyl-CoA => Citrate. Citrate + CoA <=> Acetyl-CoA + H2O + Oxaloacetate (R00351, EC 2.3.3.1). Catalysed by citrate synthase: gltA (G3A50_19710).
(2) Citrate => Isocitrate. Citrate <=> cis-Aconitate + H2O (R01325, EC 4.2.1.3). Catalysed by aconitate hydratase A / 2-methylisocitrate dehydratase: acnA (G3A50_10280). Then: Isocitrate <=> cis-Aconitate + H2O (R01900, EC 4.2.1.3). Catalysed by aconitate hydratase A / 2-methylisocitrate dehydratase: acnA. Alternatively: Citrate <=> Isocitrate (R01324, EC 4.2.1.3). Catalysed by aconitate hydratase A / 2-methylisocitrate dehydratase: acnA.
(3) Isocitrate => 2-Oxoglutarate. Isocitrate + NADP+ <=> Oxalosuccinate + NADPH + H+ (R01899, EC 1.1.1.42). Catalysed by isocitrate dehydrogenase: G3A50_18650. Then: Oxalosuccinate <=> 2-Oxoglutarate + CO2 (R00268, EC 1.1.1.42). Catalysed by isocitrate dehydrogenase: G3A50_18650. Alternatively: Isocitrate + NADP+ <=> 2-Oxoglutarate + CO2 + NADPH + H+ (R00267, EC 1.1.1.42). Catalysed by isocitrate dehydrogenase: G3A50_18650.

## Ornithine biosynthesis, glutamate => ornithine (module M00028, complete in this genome)
(1) L-Glutamate => N-Acetyl-L-glutamate. Acetyl-CoA + L-Glutamate <=> CoA + N-Acetyl-L-glutamate (R00259, EC 2.3.1.1). Catalysed by glutamate N-acetyltransferase / amino-acid N-acetyltransferase: argJ (G3A50_05645).
(2) N-Acetyl-L-glutamate => N-Acetyl-L-glutamate 5-phosphate. ATP + N-Acetyl-L-glutamate <=> ADP + N-Acetyl-L-glutamate 5-phosphate (R02649, EC 2.7.2.8). Catalysed by acetylglutamate kinase: argB (G3A50_08955).
(3) N-Acetyl-L-glutamate 5-phosphate => N-Acetyl-L-glutamate 5-semialdehyde. N-Acetyl-L-glutamate 5-semialdehyde + Orthophosphate + NADP+ <=> N-Acetyl-L-glutamate 5-phosphate + NADPH + H+ (R03443, EC 1.2.1.38). Catalysed by N-acetyl-gamma-glutamyl-phosphate reductase: G3A50_01135.
(4) N-Acetyl-L-glutamate 5-semialdehyde => N-Acetylornithine. N-Acetylornithine + 2-Oxoglutarate <=> N-Acetyl-L-glutamate 5-semialdehyde + L-Glutamate (R02283, EC 2.6.1.11). Catalysed by acetylornithine/N-succinyldiaminopimelate aminotransferase: G3A50_12510.
(5) N-Acetylornithine => L-Ornithine. N-Acetylornithine + H2O <=> Acetate + L-Ornithine (R00669, EC 3.5.1.16). Catalysed by acetylornithine deacetylase: argE (G3A50_12495), argE (G3A50_15675). Alternatively: N-Acetylornithine + L-Glutamate <=> L-Ornithine + N-Acetyl-L-glutamate (R02282, EC 2.3.1.35). Catalysed by glutamate N-acetyltransferase / amino-acid N-acetyltransferase: argJ.

## Leucine biosynthesis, 2-oxoisovalerate => 2-oxoisocaproate (module M00432, complete in this genome)
(1) 3-Methyl-2-oxobutanoic acid + Acetyl-CoA => alpha-Isopropylmalate. alpha-Isopropylmalate + CoA <=> Acetyl-CoA + 3-Methyl-2-oxobutanoic acid + H2O (R01213, EC 2.3.3.13). Catalysed by 2-isopropylmalate synthase: G3A50_17950.
(2) alpha-Isopropylmalate => (2R,3S)-3-Isopropylmalate. alpha-Isopropylmalate <=> 2-Isopropylmaleate + H2O (R03968, EC 4.2.1.33). Catalysed by 3-isopropylmalate/(R)-2-methylmalate dehydratase large subunit: leuC (G3A50_05545), G3A50_21940; 3-isopropylmalate/(R)-2-methylmalate dehydratase small subunit: leuD (G3A50_05530), G3A50_21945. Then: (2R,3S)-3-Isopropylmalate <=> 2-Isopropylmaleate + H2O (R04001, EC 4.2.1.33). Catalysed by 3-isopropylmalate/(R)-2-methylmalate dehydratase large subunit: leuC, G3A50_21940; 3-isopropylmalate/(R)-2-methylmalate dehydratase small subunit: leuD, G3A50_21945.
(3) (2R,3S)-3-Isopropylmalate => 4-Methyl-2-oxopentanoate. (2R,3S)-3-Isopropylmalate + NAD+ <=> (2S)-2-Isopropyl-3-oxosuccinate + NADH + H+ (R04426, EC 1.1.1.85). Catalysed by 3-isopropylmalate dehydrogenase: leuB (G3A50_05500), G3A50_13870. Then: 4-Methyl-2-oxopentanoate + CO2 <=> (2S)-2-Isopropyl-3-oxosuccinate (R01652). Non-enzymatic.

## Isoleucine biosynthesis, pyruvate => 2-oxobutanoate (module M00535, partly present)
(1) Pyruvate => (R)-2-Methylmalate. Reaction R07399. No gene is listed for this step.
(2) (R)-2-Methylmalate => 2-Methylmaleate. (R)-2-Methylmalate <=> 2-Methylmaleate + H2O (R03896, EC 4.2.1.35). Catalysed by 3-isopropylmalate/(R)-2-methylmalate dehydratase large subunit: leuC, G3A50_21940; 3-isopropylmalate/(R)-2-methylmalate dehydratase small subunit: leuD, G3A50_21945.
(3) 2-Methylmaleate => D-erythro-3-Methylmalate. 2-Methylmaleate + H2O <=> D-erythro-3-Methylmalate (R03898, EC 4.2.1.35). Catalysed by 3-isopropylmalate/(R)-2-methylmalate dehydratase large subunit: leuC, G3A50_21940; 3-isopropylmalate/(R)-2-methylmalate dehydratase small subunit: leuD, G3A50_21945.
(4) D-erythro-3-Methylmalate => 2-Oxobutanoate. 2-Oxobutanoate + CO2 + NADH + H+ <=> D-erythro-3-Methylmalate + NAD+ (R00994, EC 1.1.1.85). Catalysed by 3-isopropylmalate dehydrogenase: leuB, G3A50_13870.

## Further reactions
L-Aspartate => 4-Phospho-L-aspartate. ATP + L-Aspartate <=> ADP + 4-Phospho-L-aspartate (R00480, EC 2.7.2.4). Catalysed by aspartate kinase: G3A50_05395.
4-Phospho-L-aspartate => L-Aspartate 4-semialdehyde. L-Aspartate 4-semialdehyde + Orthophosphate + NADP+ <=> 4-Phospho-L-aspartate + NADPH + H+ (R02291, EC 1.2.1.11). Catalysed by aspartate-semialdehyde dehydrogenase: G3A50_05810.
Links 2-Oxoglutarate + L-Phenylalanine and L-Glutamate + Phenylpyruvate. L-Phenylalanine + 2-Oxoglutarate <=> Phenylpyruvate + L-Glutamate (R00694, EC 2.6.1.1). Catalysed by aspartate aminotransferase: G3A50_01990, G3A50_05990, G3A50_07600.
Links 2-Oxoglutarate + L-Tyrosine and L-Glutamate + 3-(4-Hydroxyphenyl)pyruvate. L-Tyrosine + 2-Oxoglutarate <=> 3-(4-Hydroxyphenyl)pyruvate + L-Glutamate (R00734, EC 2.6.1.1). Catalysed by aspartate aminotransferase: G3A50_01990, G3A50_05990, G3A50_07600.
2-Oxoglutarate => Succinyl-CoA. 2-Oxoglutarate + CoA + NAD+ <=> Succinyl-CoA + CO2 + NADH + H+ (R08549, EC 1.2.1.105). Catalysed by 2-oxoglutarate dehydrogenase E1 component: G3A50_15015; dihydrolipoyl dehydrogenase: G3A50_15000, lpdA (G3A50_19865); 2-oxoglutarate dehydrogenase E2 component (dihydrolipoamide succinyltransferase): odhB (G3A50_15010).
2-Oxoadipate => Glutaryl-CoA. 2-Oxoadipate + CoA + NAD+ <=> Glutaryl-CoA + CO2 + NADH + H+ (R01933, EC 1.2.1.-). Catalysed by dihydrolipoyl dehydrogenase: G3A50_15000, lpdA; 2-oxoglutarate dehydrogenase E2 component (dihydrolipoamide succinyltransferase): odhB.
Pyruvate => Acetyl-CoA. Pyruvate + CoA + NAD+ <=> Acetyl-CoA + CO2 + NADH + H+ (R00209, EC 1.2.1.104). Catalysed by pyruvate dehydrogenase E1 component subunit alpha: pdhA (G3A50_19845); pyruvate dehydrogenase E1 component subunit beta: G3A50_19855; pyruvate dehydrogenase E1 component: G3A50_06950; dihydrolipoyl dehydrogenase: G3A50_15000, lpdA; pyruvate dehydrogenase E2 component (dihydrolipoyllysine-residue acetyltransferase): G3A50_19860.
3-Methyl-2-oxobutanoic acid => 2-Methylpropanoyl-CoA. 3-Methyl-2-oxobutanoic acid + CoA + NAD+ <=> 2-Methylpropanoyl-CoA + CO2 + NADH + H+ (R01210, EC 1.2.1.25). Catalysed by dihydrolipoyl dehydrogenase: G3A50_15000, lpdA.
2-Oxobutanoate <=> (S)-2-Aminobutanoate. (S)-2-Aminobutanoate + 2-Oxoglutarate <=> 2-Oxobutanoate + L-Glutamate (R10991, EC 2.6.1.42). Catalysed by branched-chain amino acid aminotransferase: G3A50_02845, G3A50_16110, G3A50_17960.
(S)-3-Methyl-2-oxopentanoic acid => (S)-2-Methylbutanoyl-CoA. (S)-3-Methyl-2-oxopentanoic acid + CoA + NAD+ <=> (S)-2-Methylbutanoyl-CoA + CO2 + NADH + H+ (R03171, EC 1.2.1.25). Catalysed by dihydrolipoyl dehydrogenase: G3A50_15000, lpdA.
Oxaloacetate <=> L-Aspartate. L-Aspartate + 2-Oxoglutarate <=> Oxaloacetate + L-Glutamate (R00355, EC 2.6.1.1). Catalysed by aspartate aminotransferase: G3A50_01990, G3A50_05990, G3A50_07600.
alpha-Isopropylmalate => (2R,3S)-3-Isopropylmalate. (2R,3S)-3-Isopropylmalate <=> alpha-Isopropylmalate (R10170, EC 4.2.1.33). Catalysed by 3-isopropylmalate/(R)-2-methylmalate dehydratase large subunit: leuC, G3A50_21940; 3-isopropylmalate/(R)-2-methylmalate dehydratase small subunit: leuD, G3A50_21945.
(2R,3S)-3-Isopropylmalate => 4-Methyl-2-oxopentanoate. (2R,3S)-3-Isopropylmalate + NAD+ <=> 4-Methyl-2-oxopentanoate + CO2 + NADH + H+ (R10052, EC 1.1.1.85). Catalysed by 3-isopropylmalate dehydrogenase: leuB, G3A50_13870.
4-Methyl-2-oxopentanoate <=> L-Leucine. L-Leucine + 2-Oxoglutarate <=> 4-Methyl-2-oxopentanoate + L-Glutamate (R01090, EC 2.6.1.42). Catalysed by branched-chain amino acid aminotransferase: G3A50_02845, G3A50_16110, G3A50_17960.
4-Methyl-2-oxopentanoate => 3-Methylbutanoyl-CoA. 4-Methyl-2-oxopentanoate + CoA + NAD+ <=> 3-Methylbutanoyl-CoA + CO2 + NADH + H+ (R01651, EC 1.2.1.25). Catalysed by dihydrolipoyl dehydrogenase: G3A50_15000, lpdA.
L-Alanine <=> Pyruvate. L-Alanine + Glyoxylate <=> Pyruvate + Glycine (R00369, EC 2.6.1.44). Catalysed by alanine-glyoxylate transaminase / serine-glyoxylate transaminase / serine-pyruvate transaminase: G3A50_03260.
2-(2'-Methylthio)ethylmalic acid <=> 3-(2'-Methylthio)ethylmalic acid (R08620, EC 4.2.1.170). Catalysed by 3-isopropylmalate/(R)-2-methylmalate dehydratase large subunit: leuC, G3A50_21940.
Links 2-Oxo-5-methylthiopentanoic acid and Homomethionine. 2-Oxo-5-methylthiopentanoic acid + L-Amino acid <=> Homomethionine + 2-Oxo acid (R08622, EC 2.6.1.-). Catalysed by branched-chain amino acid aminotransferase: G3A50_02845, G3A50_16110, G3A50_17960.
2-(3'-Methylthio)propylmalic acid <=> 3-(3'-Methylthio)propylmalic acid (R08624, EC 4.2.1.170). Catalysed by 3-isopropylmalate/(R)-2-methylmalate dehydratase large subunit: leuC, G3A50_21940.
Links 2-Oxo-6-methylthiohexanoic acid and Dihomomethionine. 2-Oxo-6-methylthiohexanoic acid + L-Amino acid <=> Dihomomethionine + 2-Oxo acid (R08626, EC 2.6.1.-). Catalysed by branched-chain amino acid aminotransferase: G3A50_02845, G3A50_16110, G3A50_17960.
2-(4'-Methylthio)butylmalic acid <=> 3-(4'-Methylthio)butylmalic acid (R08628, EC 4.2.1.170). Catalysed by 3-isopropylmalate/(R)-2-methylmalate dehydratase large subunit: leuC, G3A50_21940.
2-(5'-Methylthio)pentylmalic acid <=> 3-(5'-Methylthio)pentylmalic acid (R08634, EC 4.2.1.170). Catalysed by 3-isopropylmalate/(R)-2-methylmalate dehydratase large subunit: leuC, G3A50_21940.
2-(6'-Methylthio)hexylmalic acid <=> 3-(6'-Methylthio)hexylmalic acid (R08641, EC 4.2.1.170). Catalysed by 3-isopropylmalate/(R)-2-methylmalate dehydratase large subunit: leuC, G3A50_21940.
2-(7'-Methylthio)heptylmalic acid <=> 3-(7'-Methylthio)heptylmalic acid (R08645, EC 4.2.1.170). Catalysed by 3-isopropylmalate/(R)-2-methylmalate dehydratase large subunit: leuC, G3A50_21940.

## Modules complete in this genome
Valine/isoleucine biosynthesis, pyruvate => valine / 2-oxobutanoate => isoleucine (M00019)
Ornithine biosynthesis, glutamate => ornithine (M00028)
Citrate cycle, first carbon oxidation, oxaloacetate => 2-oxoglutarate (M00010)
Citrate cycle, second carbon oxidation, 2-oxoglutarate => oxaloacetate (M00011)
Leucine biosynthesis, 2-oxoisovalerate => 2-oxoisocaproate (M00432)
Pyruvate oxidation, pyruvate => acetyl-CoA (M00307)
